A KEGG organism pathway
Organism: Arachnia rubra (Prokaryotes > Bacteria > Actinomycetota > Arachnia)
Genes are placed on KEGG's reference pathway by orthology. The organism may not use every step.

## Reaction sequence 1
1) Pyruvate => (S)-2-Acetolactate. (S)-2-Acetolactate + CO2 <=> 2 Pyruvate (R00226, EC 2.2.1.6). Catalysed by acetolactate synthase I/II/III large subunit: J5A65_08730; acetolactate synthase I/III small subunit: ilvN (J5A65_08725).
2) (S)-2-Acetolactate <=> 3-Hydroxy-3-methyl-2-oxobutanoic acid (R05071, EC 1.1.1.86). Catalysed by ketol-acid reductoisomerase: ilvC (J5A65_08720).
3) 3-Hydroxy-3-methyl-2-oxobutanoic acid => (R)-2,3-Dihydroxy-3-methylbutanoate. (R)-2,3-Dihydroxy-3-methylbutanoate + NADP+ <=> 3-Hydroxy-3-methyl-2-oxobutanoic acid + NADPH + H+ (R04440, EC 1.1.1.86). Catalysed by ketol-acid reductoisomerase: ilvC.
  Alternative to steps 2-3: (S)-2-Acetolactate => (R)-2,3-Dihydroxy-3-methylbutanoate. (R)-2,3-Dihydroxy-3-methylbutanoate + NADP+ <=> (S)-2-Acetolactate + NADPH + H+ (R04439, EC 1.1.1.86). Catalysed by ketol-acid reductoisomerase: ilvC.
4) (R)-2,3-Dihydroxy-3-methylbutanoate => 3-Methyl-2-oxobutanoic acid. (R)-2,3-Dihydroxy-3-methylbutanoate <=> 3-Methyl-2-oxobutanoic acid + H2O (R04441, EC 4.2.1.9). Catalysed by dihydroxy-acid dehydratase: ilvD (J5A65_05925).
5) 3-Methyl-2-oxobutanoic acid <=> L-Valine. L-Valine + 2-Oxoglutarate <=> 3-Methyl-2-oxobutanoic acid + L-Glutamate (R01214, EC 2.6.1.42). Catalysed by branched-chain amino acid aminotransferase: J5A65_05205, J5A65_14555.
6) New starting compound: 2-Oxobutanoate => (S)-2-Aceto-2-hydroxybutanoate. Pyruvate + 2-Oxobutanoate <=> (S)-2-Aceto-2-hydroxybutanoate + CO2 (R08648, EC 2.2.1.6). Catalysed by acetolactate synthase I/II/III large subunit: J5A65_08730; acetolactate synthase I/III small subunit: ilvN.
7) (S)-2-Aceto-2-hydroxybutanoate <=> (R)-3-Hydroxy-3-methyl-2-oxopentanoate (R05069, EC 1.1.1.86). Catalysed by ketol-acid reductoisomerase: ilvC.
8) (R)-3-Hydroxy-3-methyl-2-oxopentanoate => (R)-2,3-Dihydroxy-3-methylpentanoate. (R)-2,3-Dihydroxy-3-methylpentanoate + NADP+ <=> (R)-3-Hydroxy-3-methyl-2-oxopentanoate + NADPH + H+ (R05068, EC 1.1.1.86). Catalysed by ketol-acid reductoisomerase: ilvC.
9) (R)-2,3-Dihydroxy-3-methylpentanoate => (S)-3-Methyl-2-oxopentanoic acid. (R)-2,3-Dihydroxy-3-methylpentanoate <=> (S)-3-Methyl-2-oxopentanoic acid + H2O (R05070, EC 4.2.1.9). Catalysed by dihydroxy-acid dehydratase: ilvD.
10) (S)-3-Methyl-2-oxopentanoic acid <=> L-Isoleucine. L-Isoleucine + 2-Oxoglutarate <=> (S)-3-Methyl-2-oxopentanoic acid + L-Glutamate (R02199, EC 2.6.1.42). Catalysed by branched-chain amino acid aminotransferase: J5A65_05205, J5A65_14555.

## Reaction sequence 2
1) L-Aspartate => 4-Phospho-L-aspartate. ATP + L-Aspartate <=> ADP + 4-Phospho-L-aspartate (R00480, EC 2.7.2.4). Catalysed by aspartate kinase: J5A65_13540.
2) 4-Phospho-L-aspartate => L-Aspartate 4-semialdehyde. L-Aspartate 4-semialdehyde + Orthophosphate + NADP+ <=> 4-Phospho-L-aspartate + NADPH + H+ (R02291, EC 1.2.1.11). Catalysed by aspartate-semialdehyde dehydrogenase: J5A65_02500.
3) L-Aspartate 4-semialdehyde => (2S,4S)-4-Hydroxy-2,3,4,5-tetrahydrodipicolinate. L-Aspartate 4-semialdehyde + Pyruvate <=> (2S,4S)-4-Hydroxy-2,3,4,5-tetrahydrodipicolinate + H2O (R10147, EC 4.3.3.7). Catalysed by 4-hydroxy-tetrahydrodipicolinate synthase: dapA (J5A65_09415), J5A65_11340.
4) (2S,4S)-4-Hydroxy-2,3,4,5-tetrahydrodipicolinate => 2,3,4,5-Tetrahydrodipicolinate. 2,3,4,5-Tetrahydrodipicolinate + NAD+ + H2O <=> (2S,4S)-4-Hydroxy-2,3,4,5-tetrahydrodipicolinate + NADH + H+ (R04198, EC 1.17.1.8). Catalysed by 4-hydroxy-tetrahydrodipicolinate reductase: J5A65_08945. Alternatively: 2,3,4,5-Tetrahydrodipicolinate + NADP+ + H2O <=> (2S,4S)-4-Hydroxy-2,3,4,5-tetrahydrodipicolinate + NADPH + H+ (R04199, EC 1.17.1.8). Catalysed by 4-hydroxy-tetrahydrodipicolinate reductase: J5A65_08945.
5) 2,3,4,5-Tetrahydrodipicolinate => N-Succinyl-2-L-amino-6-oxoheptanedioate. Succinyl-CoA + 2,3,4,5-Tetrahydrodipicolinate + H2O <=> CoA + N-Succinyl-2-L-amino-6-oxoheptanedioate (R04365, EC 2.3.1.117). Catalysed by 2,3,4,5-tetrahydropyridine-2,6-dicarboxylate N-succinyltransferase: dapD (J5A65_09460).
6) N-Succinyl-2-L-amino-6-oxoheptanedioate => N-Succinyl-LL-2,6-diaminoheptanedioate. N-Succinyl-LL-2,6-diaminoheptanedioate + 2-Oxoglutarate <=> N-Succinyl-2-L-amino-6-oxoheptanedioate + L-Glutamate (R04475, EC 2.6.1.17). Catalysed by acetylornithine/N-succinyldiaminopimelate aminotransferase: J5A65_05705.
7) N-Succinyl-LL-2,6-diaminoheptanedioate => LL-2,6-Diaminoheptanedioate. N-Succinyl-LL-2,6-diaminoheptanedioate + H2O <=> Succinate + LL-2,6-Diaminoheptanedioate (R02734, EC 3.5.1.18). Catalysed by succinyl-diaminopimelate desuccinylase: J5A65_09455.
8) LL-2,6-Diaminoheptanedioate <=> meso-2,6-Diaminoheptanedioate (R02735, EC 5.1.1.7). Catalysed by diaminopimelate epimerase: J5A65_08545.
9) meso-2,6-Diaminoheptanedioate => L-Lysine. meso-2,6-Diaminoheptanedioate <=> L-Lysine + CO2 (R00451, EC 4.1.1.20). Catalysed by diaminopimelate decarboxylase: lysA (J5A65_08430).

## Reaction sequence 3 (genes listed for only part of it)
1) L-Aspartate => 4-Phospho-L-aspartate. Reaction R00480 (J5A65_13540), as in step 1 of reaction sequence 2.
2) 4-Phospho-L-aspartate => L-Aspartate 4-semialdehyde. Reaction R02291 (J5A65_02500), as in step 2 of reaction sequence 2.
3) L-Aspartate 4-semialdehyde => L-Homoserine. L-Homoserine + NAD+ <=> L-Aspartate 4-semialdehyde + NADH + H+ (R01773, EC 1.1.1.3). Catalysed by homoserine dehydrogenase: J5A65_08425. Alternatively: L-Homoserine + NADP+ <=> L-Aspartate 4-semialdehyde + NADPH + H+ (R01775, EC 1.1.1.3). Catalysed by homoserine dehydrogenase: J5A65_08425.
4) L-Homoserine => O-Succinyl-L-homoserine. Succinyl-CoA + L-Homoserine <=> CoA + O-Succinyl-L-homoserine (R01777, EC 2.3.1.46). Catalysed by homoserine O-acetyltransferase/O-succinyltransferase: J5A65_07510.
5) O-Succinyl-L-homoserine => L-Cystathionine. O-Succinyl-L-homoserine + L-Cysteine <=> L-Cystathionine + Succinate (R03260, EC 2.5.1.48). Catalysed by cystathionine gamma-synthase: metB (J5A65_11270).
6) From the product of step 3: L-Homoserine => O-Phospho-L-homoserine. ATP + L-Homoserine <=> ADP + O-Phospho-L-homoserine (R01771, EC 2.7.1.39). Catalysed by homoserine kinase: thrB (J5A65_08420).
7) O-Phospho-L-homoserine => L-Cystathionine. Reaction R13363. No gene is listed for this step.
8) L-Cystathionine => L-Homocysteine. L-Cystathionine + H2O <=> L-Homocysteine + Ammonia + Pyruvate (R01286, EC 4.4.1.13). Catalysed by cysteine-S-conjugate beta-lyase: J5A65_13520.
9) L-Homocysteine => L-Methionine. 5-Methyltetrahydrofolate + L-Homocysteine <=> Tetrahydrofolate + L-Methionine (R00946, EC 2.1.1.13). Catalysed by 5-methyltetrahydrofolate--homocysteine methyltransferase: metH (J5A65_07420). Alternatively: 5-Methyltetrahydropteroyltri-L-glutamate + L-Homocysteine <=> Tetrahydropteroyltri-L-glutamate + L-Methionine (R04405, EC 2.1.1.14). Catalysed by 5-methyltetrahydropteroyltriglutamate--homocysteine methyltransferase: metE (J5A65_14015).

## Reaction sequence 4
1) 5-Phospho-alpha-D-ribose 1-diphosphate => 1-(5-Phospho-D-ribosyl)-ATP. 1-(5-Phospho-D-ribosyl)-ATP + Diphosphate <=> ATP + 5-Phospho-alpha-D-ribose 1-diphosphate (R01071, EC 2.4.2.17). Catalysed by ATP phosphoribosyltransferase: J5A65_05595.
2) 1-(5-Phospho-D-ribosyl)-ATP => Phosphoribosyl-AMP. 1-(5-Phospho-D-ribosyl)-ATP + H2O <=> Phosphoribosyl-AMP + Diphosphate (R04035, EC 3.6.1.31). Catalysed by phosphoribosyl-ATP pyrophosphohydrolase: J5A65_05590.
3) Phosphoribosyl-AMP => 5-(5-Phospho-D-ribosylaminoformimino)-1-(5-phosphoribosyl)-imidazole-4-carboxamide. Phosphoribosyl-AMP + H2O <=> 5-(5-Phospho-D-ribosylaminoformimino)-1-(5-phosphoribosyl)-imidazole-4-carboxamide (R04037, EC 3.5.4.19). Catalysed by phosphoribosyl-AMP cyclohydrolase: hisI (J5A65_07065).
4) 5-(5-Phospho-D-ribosylaminoformimino)-1-(5-phosphoribosyl)-imidazole-4-carboxamide <=> N-(5'-Phospho-D-1'-ribulosylformimino)-5-amino-1-(5''-phospho-D-ribosyl)-4-imidazolecarboxamide (R04640, EC 5.3.1.16). Catalysed by phosphoribosyl isomerase A: priA (J5A65_07145).
5) N-(5'-Phospho-D-1'-ribulosylformimino)-5-amino-1-(5''-phospho-D-ribosyl)-4-imidazolecarboxamide => D-erythro-1-(Imidazol-4-yl)glycerol 3-phosphate. N-(5'-Phospho-D-1'-ribulosylformimino)-5-amino-1-(5''-phospho-D-ribosyl)-4-imidazolecarboxamide + L-Glutamine <=> D-erythro-1-(Imidazol-4-yl)glycerol 3-phosphate + 1-(5'-Phosphoribosyl)-5-amino-4-imidazolecarboxamide + L-Glutamate (R04558, EC 4.3.2.10). Catalysed by imidazole glycerol-phosphate synthase subunit HisF: hisF (J5A65_05880), hisF (J5A65_14425); imidazole glycerol-phosphate synthase subunit HisH: hisH (J5A65_07130), hisH (J5A65_14430).
6) D-erythro-1-(Imidazol-4-yl)glycerol 3-phosphate => 3-(Imidazol-4-yl)-2-oxopropyl phosphate. D-erythro-1-(Imidazol-4-yl)glycerol 3-phosphate <=> 3-(Imidazol-4-yl)-2-oxopropyl phosphate + H2O (R03457, EC 4.2.1.19). Catalysed by imidazoleglycerol-phosphate dehydratase: hisB (J5A65_07125).
7) 3-(Imidazol-4-yl)-2-oxopropyl phosphate => L-Histidinol phosphate. L-Histidinol phosphate + 2-Oxoglutarate <=> 3-(Imidazol-4-yl)-2-oxopropyl phosphate + L-Glutamate (R03243, EC 2.6.1.9). Catalysed by histidinol-phosphate aminotransferase: J5A65_07120.
8) L-Histidinol phosphate => L-Histidinol. L-Histidinol phosphate + H2O <=> L-Histidinol + Orthophosphate (R03013, EC 3.1.3.15). Catalysed by histidinol-phosphatase: J5A65_08490.
9) L-Histidinol => L-Histidinal. L-Histidinol + NAD+ <=> L-Histidinal + NADH + H+ (R03012, EC 1.1.1.23). Catalysed by histidinol dehydrogenase: hisD (J5A65_07115).
10) L-Histidinal => L-Histidine. L-Histidinal + H2O + NAD+ <=> L-Histidine + NADH + H+ (R01163, EC 1.1.1.23). Catalysed by histidinol dehydrogenase: hisD.

## Reaction sequence 5
1) Glycerone phosphate <=> D-Glyceraldehyde 3-phosphate. D-Glyceraldehyde 3-phosphate <=> Glycerone phosphate (R01015, EC 5.3.1.1). Catalysed by triosephosphate isomerase (TIM): J5A65_09920.
2) D-Glyceraldehyde 3-phosphate <=> 3-Phospho-D-glyceroyl phosphate. D-Glyceraldehyde 3-phosphate + Orthophosphate + NAD+ <=> 3-Phospho-D-glyceroyl phosphate + NADH + H+ (R01061, EC 1.2.1.12). Catalysed by glyceraldehyde 3-phosphate dehydrogenase (phosphorylating): gap (J5A65_09930).
3) 3-Phospho-D-glyceroyl phosphate <=> 3-Phospho-D-glycerate. ATP + 3-Phospho-D-glycerate <=> ADP + 3-Phospho-D-glyceroyl phosphate (R01512, EC 2.7.2.3). Catalysed by phosphoglycerate kinase: J5A65_09925.
4) 3-Phospho-D-glycerate <=> 2-Phospho-D-glycerate. 2-Phospho-D-glycerate <=> 3-Phospho-D-glycerate (R01518, EC 5.4.2.11). Catalysed by 2,3-bisphosphoglycerate-dependent phosphoglycerate mutase: J5A65_08150, J5A65_11565.
5) 2-Phospho-D-glycerate <=> Phosphoenolpyruvate. 2-Phospho-D-glycerate <=> Phosphoenolpyruvate + H2O (R00658, EC 4.2.1.11). Catalysed by enolase 1/2/3: eno (J5A65_11935).
6) Phosphoenolpyruvate => Pyruvate. ATP + Pyruvate <=> ADP + Phosphoenolpyruvate (R00200, EC 2.7.1.40). Catalysed by pyruvate kinase: pyk (J5A65_06145).

## Reaction sequence 6
1) L-Glutamate => N-Acetyl-L-glutamate. Acetyl-CoA + L-Glutamate <=> CoA + N-Acetyl-L-glutamate (R00259, EC 2.3.1.1). Catalysed by glutamate N-acetyltransferase / amino-acid N-acetyltransferase: argJ (J5A65_05695); N-acetylglutamate synthase: J5A65_00815.
2) N-Acetyl-L-glutamate => N-Acetyl-L-glutamate 5-phosphate. ATP + N-Acetyl-L-glutamate <=> ADP + N-Acetyl-L-glutamate 5-phosphate (R02649, EC 2.7.2.8). Catalysed by acetylglutamate kinase: argB (J5A65_05700).
3) N-Acetyl-L-glutamate 5-phosphate => N-Acetyl-L-glutamate 5-semialdehyde. N-Acetyl-L-glutamate 5-semialdehyde + Orthophosphate + NADP+ <=> N-Acetyl-L-glutamate 5-phosphate + NADPH + H+ (R03443, EC 1.2.1.38). Catalysed by N-acetyl-gamma-glutamyl-phosphate reductase: J5A65_05690.
4) N-Acetyl-L-glutamate 5-semialdehyde => N-Acetylornithine. N-Acetylornithine + 2-Oxoglutarate <=> N-Acetyl-L-glutamate 5-semialdehyde + L-Glutamate (R02283, EC 2.6.1.11). Catalysed by acetylornithine/N-succinyldiaminopimelate aminotransferase: J5A65_05705.
5) N-Acetylornithine => L-Ornithine. N-Acetylornithine + L-Glutamate <=> L-Ornithine + N-Acetyl-L-glutamate (R02282, EC 2.3.1.35). Catalysed by glutamate N-acetyltransferase / amino-acid N-acetyltransferase: argJ.

## Reaction sequence 7
1) D-Fructose 6-phosphate + D-Glyceraldehyde 3-phosphate <=> D-Erythrose 4-phosphate + D-Xylulose 5-phosphate (R01067, EC 2.2.1.1). Catalysed by transketolase: J5A65_09500.
2) D-Erythrose 4-phosphate + D-Fructose 6-phosphate <=> Sedoheptulose 7-phosphate + D-Glyceraldehyde 3-phosphate. Sedoheptulose 7-phosphate + D-Glyceraldehyde 3-phosphate <=> D-Erythrose 4-phosphate + D-Fructose 6-phosphate (R08575, EC 2.2.1.2). Catalysed by transaldolase: J5A65_01340, J5A65_04965.
3) Sedoheptulose 7-phosphate + D-Glyceraldehyde 3-phosphate <=> D-Ribose 5-phosphate + D-Xylulose 5-phosphate (R01641, EC 2.2.1.1). Catalysed by transketolase: J5A65_09500.
4) D-Xylulose 5-phosphate <=> D-Ribulose 5-phosphate. D-Ribulose 5-phosphate <=> D-Xylulose 5-phosphate (R01529, EC 5.1.3.1). Catalysed by ribulose-phosphate 3-epimerase: rpe (J5A65_07390).
5) D-Ribulose 5-phosphate <=> D-Ribose 5-phosphate. D-Ribose 5-phosphate <=> D-Ribulose 5-phosphate (R01056, EC 5.3.1.6). Catalysed by ribose 5-phosphate isomerase B: rpiB (J5A65_04420), J5A65_06395.

## Reaction sequence 8
1) 3-Phospho-D-glycerate <=> 3-Phosphonooxypyruvate. 3-Phospho-D-glycerate + NAD+ <=> 3-Phosphonooxypyruvate + NADH + H+ (R01513, EC 1.1.1.95). Catalysed by D-3-phosphoglycerate dehydrogenase / 2-oxoglutarate reductase: serA (J5A65_08495).
2) 3-Phosphonooxypyruvate <=> O-Phospho-L-serine. O-Phospho-L-serine + 2-Oxoglutarate <=> 3-Phosphonooxypyruvate + L-Glutamate (R04173, EC 2.6.1.52). Catalysed by phosphoserine aminotransferase: J5A65_11145.
3) O-Phospho-L-serine => L-Serine. O-Phospho-L-serine + H2O <=> L-Serine + Orthophosphate (R00582, EC 3.1.3.3). Catalysed by phosphoserine phosphatase: serB (J5A65_03420).

## Reaction sequence 9
1) Chorismate <=> Prephenate (R01715, EC 5.4.99.5). Catalysed by chorismate mutase: J5A65_05240.
2) Prephenate => Phenylpyruvate. Prephenate <=> Phenylpyruvate + H2O + CO2 (R01373, EC 4.2.1.51). Catalysed by prephenate dehydratase: pheA (J5A65_02255).
3) Phenylpyruvate => L-Phenylalanine. L-Phenylalanine + 2-Oxoglutarate <=> Phenylpyruvate + L-Glutamate (R00694, EC 2.6.1.57, 2.6.1.9). Catalysed by histidinol-phosphate aminotransferase: J5A65_07120; aromatic-amino-acid transaminase: J5A65_05975.

## Reaction sequence 10
1) Chorismate => Prephenate. Reaction R01715 (J5A65_05240), as in step 1 of reaction sequence 9.
2) Prephenate => 3-(4-Hydroxyphenyl)pyruvate. Prephenate + NAD+ <=> 3-(4-Hydroxyphenyl)pyruvate + CO2 + NADH + H+ (R01728, EC 1.3.1.12). Catalysed by prephenate dehydrogenase: J5A65_07435.
3) 3-(4-Hydroxyphenyl)pyruvate => L-Tyrosine. L-Tyrosine + 2-Oxoglutarate <=> 3-(4-Hydroxyphenyl)pyruvate + L-Glutamate (R00734, EC 2.6.1.57, 2.6.1.9). Catalysed by histidinol-phosphate aminotransferase: J5A65_07120; aromatic-amino-acid transaminase: J5A65_05975.

## Reaction sequence 11
1) Oxaloacetate + Acetyl-CoA => Citrate. Citrate + CoA <=> Acetyl-CoA + H2O + Oxaloacetate (R00351, EC 2.3.3.1). Catalysed by citrate synthase: J5A65_08195.
2) Citrate => Isocitrate. Citrate <=> cis-Aconitate + H2O (R01325, EC 4.2.1.3). Catalysed by aconitate hydratase: acnA (J5A65_07725). Then: Isocitrate <=> cis-Aconitate + H2O (R01900, EC 4.2.1.3). Catalysed by aconitate hydratase: acnA. Alternatively: Citrate <=> Isocitrate (R01324, EC 4.2.1.3). Catalysed by aconitate hydratase: acnA.
3) Isocitrate => 2-Oxoglutarate. Isocitrate + NADP+ <=> Oxalosuccinate + NADPH + H+ (R01899, EC 1.1.1.42). Catalysed by isocitrate dehydrogenase: J5A65_03280. Then: Oxalosuccinate <=> 2-Oxoglutarate + CO2 (R00268, EC 1.1.1.42). Catalysed by isocitrate dehydrogenase: J5A65_03280. Alternatively: Isocitrate + NADP+ <=> 2-Oxoglutarate + CO2 + NADPH + H+ (R00267, EC 1.1.1.42). Catalysed by isocitrate dehydrogenase: J5A65_03280.

## Reaction sequence 12
1) L-Glutamate => L-Glutamyl 5-phosphate. ATP + L-Glutamate <=> ADP + L-Glutamyl 5-phosphate (R00239, EC 2.7.2.11). Catalysed by glutamate 5-kinase: J5A65_06515.
2) L-Glutamyl 5-phosphate => L-Glutamate 5-semialdehyde. L-Glutamate 5-semialdehyde + Orthophosphate + NADP+ <=> L-Glutamyl 5-phosphate + NADPH + H+ (R03313, EC 1.2.1.41). Catalysed by glutamate-5-semialdehyde dehydrogenase: J5A65_06520.
3) L-Glutamate 5-semialdehyde => (S)-1-Pyrroline-5-carboxylate. L-Glutamate 5-semialdehyde <=> (S)-1-Pyrroline-5-carboxylate + H2O (R03314). Non-enzymatic.
4) (S)-1-Pyrroline-5-carboxylate => L-Proline. L-Proline + NADP+ <=> (S)-1-Pyrroline-5-carboxylate + NADPH + H+ (R01251, EC 1.5.1.2). Catalysed by pyrroline-5-carboxylate reductase: J5A65_02505.

## Reaction sequence 13
1) Carbamoyl phosphate + L-Ornithine => L-Citrulline. Carbamoyl phosphate + L-Ornithine <=> Orthophosphate + L-Citrulline (R01398, EC 2.1.3.3). Catalysed by ornithine carbamoyltransferase: argF (J5A65_02210).
2) L-Citrulline + L-Aspartate => N-(L-Arginino)succinate. ATP + L-Citrulline + L-Aspartate <=> AMP + Diphosphate + N-(L-Arginino)succinate (R01954, EC 6.3.4.5). Catalysed by argininosuccinate synthase: argG (J5A65_14100).
3) N-(L-Arginino)succinate => L-Arginine + Fumarate. N-(L-Arginino)succinate <=> Fumarate + L-Arginine (R01086, EC 4.3.2.1). Catalysed by argininosuccinate lyase: argH (J5A65_05715).

## Reaction sequence 14
1) L-Serine => O-Acetyl-L-serine. L-Serine + Acetyl-CoA <=> O-Acetyl-L-serine + CoA (R00586, EC 2.3.1.30). Catalysed by serine O-acetyltransferase: cysE (J5A65_10330).
2) O-Acetyl-L-serine + Hydrogen sulfide => L-Cysteine. O-Acetyl-L-serine + Hydrogen sulfide <=> L-Cysteine + Acetate (R00897, EC 2.5.1.47). Catalysed by cysteine synthase: cysK (J5A65_05295).

## Reaction sequence 15 (genes listed for only part of it)
1) Phosphoenolpyruvate + D-Erythrose 4-phosphate => 2-Dehydro-3-deoxy-D-arabino-heptonate 7-phosphate. Phosphoenolpyruvate + D-Erythrose 4-phosphate + H2O <=> 2-Dehydro-3-deoxy-D-arabino-heptonate 7-phosphate + Orthophosphate (R01826, EC 2.5.1.54). Catalysed by 3-deoxy-7-phosphoheptulonate synthase: J5A65_05495.
2) 2-Dehydro-3-deoxy-D-arabino-heptonate 7-phosphate => 3-Dehydroquinate. 2-Dehydro-3-deoxy-D-arabino-heptonate 7-phosphate <=> 3-Dehydroquinate + Orthophosphate (R03083, EC 4.2.3.4). Catalysed by 3-dehydroquinate synthase: aroB (J5A65_07320).
3) 3-Dehydroquinate => 3-Dehydroshikimate. 3-Dehydroquinate <=> 3-Dehydroshikimate + H2O (R03084, EC 4.2.1.10). Catalysed by 3-dehydroquinate dehydratase II: J5A65_10190.
4) 3-Dehydroshikimate => Shikimate. Reaction R02413. No gene is listed for this step.
5) Shikimate => Shikimate 3-phosphate. ATP + Shikimate <=> ADP + Shikimate 3-phosphate (R02412, EC 2.7.1.71). Catalysed by shikimate kinase: J5A65_07315.
6) Shikimate 3-phosphate => 5-O-(1-Carboxyvinyl)-3-phosphoshikimate. Phosphoenolpyruvate + Shikimate 3-phosphate <=> Orthophosphate + 5-O-(1-Carboxyvinyl)-3-phosphoshikimate (R03460, EC 2.5.1.19). Catalysed by 3-phosphoshikimate 1-carboxyvinyltransferase: aroA (J5A65_08480).
7) 5-O-(1-Carboxyvinyl)-3-phosphoshikimate => Chorismate. 5-O-(1-Carboxyvinyl)-3-phosphoshikimate <=> Chorismate + Orthophosphate (R01714, EC 4.2.3.5). Catalysed by chorismate synthase: aroC (J5A65_07310).

## Reaction sequence 16
1) Chorismate => Anthranilate. Chorismate + Ammonia <=> Anthranilate + Pyruvate + H2O (R00985, EC 4.1.3.27). Catalysed by anthranilate synthase component I: J5A65_07070. Alternatively: Chorismate + L-Glutamine <=> Anthranilate + Pyruvate + L-Glutamate (R00986, EC 4.1.3.27). Catalysed by anthranilate synthase component I: J5A65_07070.
2) Anthranilate => N-(5-Phospho-D-ribosyl)anthranilate. N-(5-Phospho-D-ribosyl)anthranilate + Diphosphate <=> Anthranilate + 5-Phospho-alpha-D-ribose 1-diphosphate (R01073, EC 2.4.2.18). Catalysed by anthranilate phosphoribosyltransferase: trpD (J5A65_05450).
3) N-(5-Phospho-D-ribosyl)anthranilate <=> 1-(2-Carboxyphenylamino)-1-deoxy-D-ribulose 5-phosphate (R03509, EC 5.3.1.24). Catalysed by phosphoribosyl isomerase A: priA.
4) 1-(2-Carboxyphenylamino)-1-deoxy-D-ribulose 5-phosphate => Indoleglycerol phosphate. 1-(2-Carboxyphenylamino)-1-deoxy-D-ribulose 5-phosphate <=> Indoleglycerol phosphate + CO2 + H2O (R03508, EC 4.1.1.48). Catalysed by indole-3-glycerol phosphate synthase: trpC (J5A65_07075).
5) Indoleglycerol phosphate => L-Tryptophan. L-Serine + Indoleglycerol phosphate <=> L-Tryptophan + D-Glyceraldehyde 3-phosphate + H2O (R02722, EC 4.2.1.20). Catalysed by tryptophan synthase alpha chain: J5A65_07085; tryptophan synthase beta chain: trpB (J5A65_07080), trpB (J5A65_12120).

## Reaction sequence 17 (genes listed for only part of it)
1) Pyruvate => (R)-2-Methylmalate. Reaction R07399. No gene is listed for this step.
2) (R)-2-Methylmalate => 2-Methylmaleate. (R)-2-Methylmalate <=> 2-Methylmaleate + H2O (R03896, EC 4.2.1.35). Catalysed by 3-isopropylmalate/(R)-2-methylmalate dehydratase large subunit: leuC (J5A65_08660); 3-isopropylmalate/(R)-2-methylmalate dehydratase small subunit: leuD (J5A65_08655).
3) 2-Methylmaleate => D-erythro-3-Methylmalate. 2-Methylmaleate + H2O <=> D-erythro-3-Methylmalate (R03898, EC 4.2.1.35). Catalysed by 3-isopropylmalate/(R)-2-methylmalate dehydratase large subunit: leuC; 3-isopropylmalate/(R)-2-methylmalate dehydratase small subunit: leuD.
4) D-erythro-3-Methylmalate => 2-Oxobutanoate. 2-Oxobutanoate + CO2 + NADH + H+ <=> D-erythro-3-Methylmalate + NAD+ (R00994, EC 1.1.1.85). Catalysed by 3-isopropylmalate dehydrogenase: J5A65_08695.

## Reaction sequence 18 (genes listed for only part of it)
1) D-Ribulose 5-phosphate + Formaldehyde <=> D-arabino-Hex-3-ulose 6-phosphate. Reaction R05338. No gene is listed for this step.
2) D-arabino-Hex-3-ulose 6-phosphate <=> D-Fructose 6-phosphate. Reaction R05339. No gene is listed for this step.
3) D-Fructose 6-phosphate <=> D-Fructose 1,6-bisphosphate. ATP + D-Fructose 6-phosphate <=> ADP + D-Fructose 1,6-bisphosphate (R00756, EC 2.7.1.11). Catalysed by 6-phosphofructokinase 1: J5A65_08000; ATP-dependent phosphofructokinase / diphosphate-dependent phosphofructokinase: J5A65_00165.
4) D-Fructose 1,6-bisphosphate <=> D-Glyceraldehyde 3-phosphate. D-Fructose 1,6-bisphosphate <=> Glycerone phosphate + D-Glyceraldehyde 3-phosphate (R01068, EC 4.1.2.13). Catalysed by fructose-bisphosphate aldolase, class II: fbaA (J5A65_10390).

## Further reactions
  L-Threonine => 2-Oxobutanoate. L-Threonine <=> 2-Oxobutanoate + Ammonia (R00996, EC 4.3.1.19). Catalysed by threonine dehydratase: ilvA (J5A65_12570).
  L-Methionine => S-Adenosyl-L-methionine. Orthophosphate + Diphosphate + S-Adenosyl-L-methionine <=> ATP + L-Methionine + H2O (R00177, EC 2.5.1.6). Catalysed by S-adenosylmethionine synthetase: metK (J5A65_07370).
  O-Phospho-L-homoserine => L-Threonine. O-Phospho-L-homoserine + H2O <=> L-Threonine + Orthophosphate (R01466, EC 4.2.3.1). Catalysed by threonine synthase: J5A65_13140.
  Prephenate => L-Arogenate. Oxaloacetate + L-Arogenate <=> L-Aspartate + Prephenate (R01731, EC 2.6.1.57). Catalysed by aromatic-amino-acid transaminase: J5A65_05975.
  L-Arogenate => L-Phenylalanine. L-Arogenate <=> L-Phenylalanine + H2O + CO2 (R00691, EC 4.2.1.51). Catalysed by prephenate dehydratase: pheA.
  D-Ribose 5-phosphate => 5-Phospho-alpha-D-ribose 1-diphosphate. ATP + D-Ribose 5-phosphate <=> AMP + 5-Phospho-alpha-D-ribose 1-diphosphate (R01049, EC 2.7.6.1). Catalysed by ribose-phosphate pyrophosphokinase: J5A65_12045, J5A65_14570.
  Pyruvate => Oxaloacetate. ATP + Pyruvate + HCO3- <=> ADP + Orthophosphate + Oxaloacetate (R00344, EC 6.4.1.1). Catalysed by pyruvate carboxylase: J5A65_11170.
  3-Methyl-2-oxobutanoic acid => alpha-Isopropylmalate. alpha-Isopropylmalate + CoA <=> Acetyl-CoA + 3-Methyl-2-oxobutanoic acid + H2O (R01213, EC 2.3.3.13). Catalysed by 2-isopropylmalate synthase: leuA (J5A65_06935).
  alpha-Isopropylmalate => (2R,3S)-3-Isopropylmalate. (2R,3S)-3-Isopropylmalate <=> alpha-Isopropylmalate (R10170, EC 4.2.1.33). Catalysed by 3-isopropylmalate/(R)-2-methylmalate dehydratase large subunit: leuC; 3-isopropylmalate/(R)-2-methylmalate dehydratase small subunit: leuD.
  (2R,3S)-3-Isopropylmalate => 4-Methyl-2-oxopentanoate. (2R,3S)-3-Isopropylmalate + NAD+ <=> 4-Methyl-2-oxopentanoate + CO2 + NADH + H+ (R10052, EC 1.1.1.85). Catalysed by 3-isopropylmalate dehydrogenase: J5A65_08695.
  L-Glutamate => L-Glutamine. ATP + L-Glutamate + Ammonia <=> ADP + Orthophosphate + L-Glutamine (R00253, EC 6.3.1.2). Catalysed by glutamine synthetase: glnA (J5A65_09280), J5A65_09330, J5A65_12440.
  Glycine <=> L-Serine. 5,10-Methylenetetrahydrofolate + Glycine + H2O <=> Tetrahydrofolate + L-Serine (R00945, EC 2.1.2.1). Catalysed by glycine hydroxymethyltransferase: J5A65_11495.
  L-Serine => Pyruvate. L-Serine <=> Pyruvate + Ammonia (R00220, EC 4.3.1.17, 4.3.1.19). Catalysed by L-serine dehydratase: J5A65_06670; threonine dehydratase: ilvA.
  (S)-1-Pyrroline-5-carboxylate => L-Proline. L-Proline + NAD+ <=> (S)-1-Pyrroline-5-carboxylate + NADH + H+ (R01248, EC 1.5.1.2). Catalysed by pyrroline-5-carboxylate reductase: J5A65_02505.
  O-Phospho-L-serine => L-Cysteine. O-Phospho-L-serine + Hydrogen sulfide <=> L-Cysteine + Orthophosphate (R07274, EC 2.5.1.47). Catalysed by cysteine synthase: cysK.
  L-Histidinol => L-Histidine. L-Histidinol + 2 NAD+ + H2O <=> L-Histidine + 2 NADH + 2 H+ (R01158, EC 1.1.1.23). Catalysed by histidinol dehydrogenase: hisD.
  L-Leucine <=> 4-Methyl-2-oxopentanoate. L-Leucine + 2-Oxoglutarate <=> 4-Methyl-2-oxopentanoate + L-Glutamate (R01090, EC 2.6.1.42). Catalysed by branched-chain amino acid aminotransferase: J5A65_05205, J5A65_14555.

This pathway is Biosynthesis of amino acids - Arachnia rubra.
KEGG pathway arub01230
Class: Pathway map

This map presents a modular architecture of the biosynthesis pathways of twenty amino acids, which may be viewed as consisting of the core part and its extensions. The core part is the KEGG module for conversion of three-carbon compounds from glyceraldehyde-3P to pyruvate, together with the pathways around serine and glycine. This KEGG module is the most conserved one in the KEGG MODULE database and is found in almost all the completely sequenced genomes. The extensions are the pathways containing the reaction modules RM001, RM033, RM032, and RM002 for biosynthesis of branched-chain amino acids (left) and basic amino acids (bottom), and the pathways for biosynthesis of histidine and aromatic amino acids (top right). It is interesting to note that the so-called essential amino acids that cannot be synthesized in human and other organisms generally appear in these extensions. Furthermore, the bottom extension of basic amino acids appears to be most divergent containing multiple pathways for lysine biosynthesis and multiple gene sets for arginine biosynthesis.

## Modules complete in this genome
  Valine/isoleucine biosynthesis, pyruvate => valine / 2-oxobutanoate => isoleucine (M00019)
  Serine biosynthesis, glycerate-3P => serine (M00020)
  Cysteine biosynthesis, serine => cysteine (M00021)
  Phenylalanine biosynthesis, chorismate => phenylpyruvate => phenylalanine (M00024)
  Tyrosine biosynthesis, chorismate => HPP => tyrosine (M00025)
  Histidine biosynthesis, PRPP => histidine (M00026)
  Ornithine biosynthesis, glutamate => ornithine (M00028)
  Citrate cycle, first carbon oxidation, oxaloacetate => 2-oxoglutarate (M00010)
  Glycolysis, core module involving three-carbon compounds (M00002)
  PRPP biosynthesis, ribose-5P => PRPP (M00005)
  Pentose phosphate pathway, non-oxidative phase, fructose-6P => ribose-5P (M00007)
  Proline biosynthesis, glutamate => proline (M00015)
  Lysine biosynthesis, succinyl-DAP pathway, aspartate => lysine (M00016)
  Methionine biosynthesis, aspartate => homoserine => methionine (M00017)
  Threonine biosynthesis, aspartate => homoserine => threonine (M00018)
  Isoleucine biosynthesis, threonine => 2-oxobutanoate => isoleucine (M00570)
  Leucine biosynthesis, 2-oxoisovalerate => 2-oxoisocaproate (M00432)
  Arginine biosynthesis, ornithine => arginine (M00844)
